MetaCyc:sucrose biosynthesis I (from photosynthesis) in an organism or community that the file does not name
Subsystem of Model Exported from COBRA Toolbox (emilpaulitz/PCM), a genome-scale metabolic model of an organism or community that the file does not name. It holds 19 reactions and 9 genes.

1. D-Fructose-1,6-bisphosphate 1-phosphohydrolase (R00762), EC 3.1.3.11
   H2O, water + Fructose 1,6-bisphosphate + 4.18033 prot_G00737 => Orthophosphate + 2 H+, proton + D-Fructose 6-phosphate  (chloroplast)
   Genes: ATSus_1_3G49840
   Rhea 11064, 11065; KEGG R00762; MetaNetX MNXR147046

2. D-glyceraldehyde-3-phosphate:NAD+ oxidoreductase (phosphorylating) (reversible) (R01061_REV_EXP_1), EC 1.2.1.12, 1.2.1.59
   NADH + H+, proton + 3-Phospho-D-glyceroyl phosphate + 0.140667 prot_G00076 => Orthophosphate + Glyceraldehyde 3-phosphate + NAD+  (chloroplast)
   Genes: ATSus_1_1G25060
   Rhea 10300, 10301; KEGG R01061; MetaNetX MNXR191943

3. D-glyceraldehyde-3-phosphate:NAD+ oxidoreductase (phosphorylating) (R01061_EXP_1), EC 1.2.1.12, 1.2.1.59
   Orthophosphate + Glyceraldehyde 3-phosphate + NAD+ + 0.0862292 prot_G00076 => NADH + H+, proton + 3-Phospho-D-glyceroyl phosphate  (chloroplast)
   Genes: ATSus_1_1G25060
   Rhea 10300, 10301; KEGG R01061; MetaNetX MNXR191943

4. D-glyceraldehyde-3-phosphate:NAD+ oxidoreductase (phosphorylating) (reversible) (R01061_REV_EXP_2), EC 1.2.1.12, 1.2.1.59
   NADH + H+, proton + 3-Phospho-D-glyceroyl phosphate + 0.140475 prot_G00001 => Orthophosphate + Glyceraldehyde 3-phosphate + NAD+  (chloroplast)
   Genes: ATSus_1_1G71230
   Rhea 10300, 10301; KEGG R01061; MetaNetX MNXR191943

5. D-glyceraldehyde-3-phosphate:NAD+ oxidoreductase (phosphorylating) (R01061_EXP_2), EC 1.2.1.12, 1.2.1.59
   Orthophosphate + Glyceraldehyde 3-phosphate + NAD+ + 0.0861111 prot_G00001 => NADH + H+, proton + 3-Phospho-D-glyceroyl phosphate  (chloroplast)
   Genes: ATSus_1_1G71230
   Rhea 10300, 10301; KEGG R01061; MetaNetX MNXR191943

6. D-fructose-1,6-bisphosphate D-glyceraldehyde-3-phosphate-lyase (glycerone-phosphate-forming) (reversible) (R01068_REV_EXP_1), EC 4.1.2.13
   4 H+, proton + glycerone phosphate + Glyceraldehyde 3-phosphate + 1.22417 prot_G00512 => Fructose 1,6-bisphosphate  (chloroplast)
   Genes: ATSus_1_2G10250
   Rhea 14729, 14730; KEGG R01068; MetaNetX MNXR153519

7. D-fructose-1,6-bisphosphate D-glyceraldehyde-3-phosphate-lyase (glycerone-phosphate-forming) (R01068_EXP_1), EC 4.1.2.13
   Fructose 1,6-bisphosphate + 0.151835 prot_G00512 => 4 H+, proton + glycerone phosphate + Glyceraldehyde 3-phosphate  (chloroplast)
   Genes: ATSus_1_2G10250
   Rhea 14729, 14730; KEGG R01068; MetaNetX MNXR153519

8. D-fructose-1,6-bisphosphate D-glyceraldehyde-3-phosphate-lyase (glycerone-phosphate-forming) (reversible) (R01068_REV_EXP_2), EC 4.1.2.13
   4 H+, proton + glycerone phosphate + Glyceraldehyde 3-phosphate + 1.24014 prot_G00515 => Fructose 1,6-bisphosphate  (chloroplast)
   Genes: ATSus_1_2G21130
   Rhea 14729, 14730; KEGG R01068; MetaNetX MNXR153519

9. D-fructose-1,6-bisphosphate D-glyceraldehyde-3-phosphate-lyase (glycerone-phosphate-forming) (R01068_EXP_2), EC 4.1.2.13
   Fructose 1,6-bisphosphate + 0.153816 prot_G00515 => 4 H+, proton + glycerone phosphate + Glyceraldehyde 3-phosphate  (chloroplast)
   Genes: ATSus_1_2G21130
   Rhea 14729, 14730; KEGG R01068; MetaNetX MNXR153519

10. D-fructose-1,6-bisphosphate D-glyceraldehyde-3-phosphate-lyase (glycerone-phosphate-forming) (reversible) (R01068_REV_EXP_3), EC 4.1.2.13
   4 H+, proton + glycerone phosphate + Glyceraldehyde 3-phosphate + 1.24274 prot_G01108 => Fructose 1,6-bisphosphate  (chloroplast)
   Genes: ATSus_1_4G46180
   Rhea 14729, 14730; KEGG R01068; MetaNetX MNXR153519

11. D-fructose-1,6-bisphosphate D-glyceraldehyde-3-phosphate-lyase (glycerone-phosphate-forming) (R01068_EXP_3), EC 4.1.2.13
   Fructose 1,6-bisphosphate + 0.154139 prot_G01108 => 4 H+, proton + glycerone phosphate + Glyceraldehyde 3-phosphate  (chloroplast)
   Genes: ATSus_1_4G46180
   Rhea 14729, 14730; KEGG R01068; MetaNetX MNXR153519

12. ATP:3-phospho-D-glycerate 1-phosphotransferase (reversible) (R01512_REV_EXP_1), EC 2.7.2.3
   Adenosine 5-diphosphate + 3-Phospho-D-glyceroyl phosphate + 0.00436427 prot_G00212 => Adenosine 5-triphosphate + 3-Phosphoglycerate  (chloroplast)
   Genes: ATSus_1_1G51310
   Rhea 14801, 14802; KEGG R01512; MetaNetX MNXR191159

13. ATP:3-phospho-D-glycerate 1-phosphotransferase (R01512_EXP_1), EC 2.7.2.3
   Adenosine 5-triphosphate + 3-Phosphoglycerate + 0.135668 prot_G00212 => Adenosine 5-diphosphate + 3-Phospho-D-glyceroyl phosphate  (chloroplast)
   Genes: ATSus_1_1G51310
   Rhea 14801, 14802; KEGG R01512; MetaNetX MNXR191159

14. ATP:3-phospho-D-glycerate 1-phosphotransferase (reversible) (R01512_REV_EXP_2), EC 2.7.2.3
   Adenosine 5-diphosphate + 3-Phospho-D-glyceroyl phosphate + 0.00436922 prot_G00832 => Adenosine 5-triphosphate + 3-Phosphoglycerate  (chloroplast)
   Genes: ATSus_1_3G21670
   Rhea 14801, 14802; KEGG R01512; MetaNetX MNXR191159

15. ATP:3-phospho-D-glycerate 1-phosphotransferase (R01512_EXP_2), EC 2.7.2.3
   Adenosine 5-triphosphate + 3-Phosphoglycerate + 0.135823 prot_G00832 => Adenosine 5-diphosphate + 3-Phospho-D-glyceroyl phosphate  (chloroplast)
   Genes: ATSus_1_3G21670
   Rhea 14801, 14802; KEGG R01512; MetaNetX MNXR191159

16. UDP-glucose:D-fructose-6-phosphate 2-alpha-D-glucosyltransferase (R00766), EC 2.4.1.14
   UDP-Glucose + D-Fructose 6-phosphate + 0.447505 prot_standard => Uridine diphosphate + H+, proton + Sucrose 6'-phosphate  (chloroplast)
   Rhea 22172, 22173; KEGG R00766; MetaNetX MNXR152236
   Note: Evidence and GPR from Uniprot or BRENDA

17. sucrose-6F-phosphate phosphohydrolase (R00805), EC 3.1.3.24
   H2O, water + Sucrose 6'-phosphate + 0.447505 prot_standard => Orthophosphate + 2 H+, proton + Sucrose  (chloroplast)
   Rhea 19289, 19290; KEGG R00805; MetaNetX MNXR146446
   Note: Evidence and GPR from Uniprot or BRENDA

18. alpha-D-Glucose 6-phosphate ketol-isomerase (reversible) (R02740_REV), EC 5.3.1.9
   D-Fructose 6-phosphate + 0.0239154 prot_G01161 => alpha-D-Glucose 6-phosphate  (chloroplast)
   Genes: ATSus_1_4G31720
   Rhea 11816, 11817; KEGG R02740; MetaNetX MNXR197739

19. alpha-D-Glucose 6-phosphate ketol-isomerase (R02740), EC 5.3.1.9
   alpha-D-Glucose 6-phosphate + 0.00466817 prot_G01161 => D-Fructose 6-phosphate  (chloroplast)
   Genes: ATSus_1_4G31720
   Rhea 11816, 11817; KEGG R02740; MetaNetX MNXR197739